Pathway: Riboflavin metabolism - Xanthomonas sp. CFBP 8443
KEGG pathway xaf00740
Organism: Xanthomonas sp. CFBP 8443 (Prokaryotes > Bacteria > other Gammaproteobacteria > Xanthomonas)
Projected from a reference pathway through KEGG orthologs, so not all of it need apply to this organism.
Only part of this genome's gene assignments is listed here.
Class: Metabolism > Metabolism of cofactors and vitamins

## Reactions
* GTP => 2,5-Diamino-6-(5-phospho-D-ribosylamino)pyrimidin-4(3H)-one. GTP + 4 H2O <=> Formate + 2,5-Diamino-6-(5-phospho-D-ribosylamino)pyrimidin-4(3H)-one + 2 Orthophosphate (R00425, EC 3.5.4.25). Catalysed by GTP cyclohydrolase II: ribA (NUG20_18960); 3,4-dihydroxy 2-butanone 4-phosphate synthase / GTP cyclohydrolase II: ribB (NUG20_04465).
* 2,5-Diamino-6-(5-phospho-D-ribosylamino)pyrimidin-4(3H)-one => 5-Amino-6-(5'-phosphoribosylamino)uracil. 2,5-Diamino-6-(5-phospho-D-ribosylamino)pyrimidin-4(3H)-one + H2O <=> 5-Amino-6-(5'-phosphoribosylamino)uracil + Ammonia (R03459, EC 3.5.4.26). Catalysed by diaminohydroxyphosphoribosylaminopyrimidine deaminase / 5-amino-6-(5-phosphoribosylamino)uracil reductase: ribD (NUG20_04455).
* 5-Amino-6-(5'-phosphoribosylamino)uracil => 5-Amino-6-(5'-phospho-D-ribitylamino)uracil. 5-Amino-6-(5'-phospho-D-ribitylamino)uracil + NADP+ <=> 5-Amino-6-(5'-phosphoribosylamino)uracil + NADPH + H+ (R03458, EC 1.1.1.193). Catalysed by diaminohydroxyphosphoribosylaminopyrimidine deaminase / 5-amino-6-(5-phosphoribosylamino)uracil reductase: ribD.
* D-Ribulose 5-phosphate => L-3,4-Dihydroxybutan-2-one 4-phosphate. D-Ribulose 5-phosphate <=> L-3,4-Dihydroxybutan-2-one 4-phosphate + Formate (R07281, EC 4.1.99.12). Catalysed by 3,4-dihydroxy 2-butanone 4-phosphate synthase / GTP cyclohydrolase II: ribB.
* 5-Amino-6-(1-D-ribitylamino)uracil + L-3,4-Dihydroxybutan-2-one 4-phosphate => 6,7-Dimethyl-8-(D-ribityl)lumazine. 5-Amino-6-(1-D-ribitylamino)uracil + L-3,4-Dihydroxybutan-2-one 4-phosphate <=> 6,7-Dimethyl-8-(D-ribityl)lumazine + 2 H2O + Orthophosphate (R04457, EC 2.5.1.78). Catalysed by 6,7-dimethyl-8-ribityllumazine synthase: ribH (NUG20_04470).
* FMN => Riboflavin. FMN + H2O <=> Riboflavin + Orthophosphate (R00548, EC 3.1.3.2). Catalysed by 4-phytase / acid phosphatase: NUG20_04800; acid phosphatase (class A): NUG20_21535, NUG20_21540.
